SRR9220362.asm1 (Gibbons-Lab/2021_microbiome_course_data): Metabolite Repair
Organism: an organism or community that the file does not name
8 reactions and 2 genes.
The model file names no subsystems; reactions are grouped by the subsystem or pathway that their identifiers have in BiGG, VMH, KEGG or MetaCyc, so a group may be only a fragment of its pathway.

1. NADH hydratase (NADHHR)
   H2O + Nicotinamide adenine dinucleotide - reduced => (R)-NADHX  (cytosol)
   Genes: k141_8_106 (can also be spontaneous)

2. NADHX epimerase (NADHXE)
   Adenosine 5'-(3-{5-[(2S)-5-carbamoyl-2-hydroxy-3,4-dihydropyridin-1-yl]-5-deoxy-?-D-ribofuranosyl} dihydrogen diphosphate) <=> (R)-NADHX  (cytosol)
   Genes: k141_5_348

3. NADH hydratase (NADHHS)
   H2O + Nicotinamide adenine dinucleotide - reduced => Adenosine 5'-(3-{5-[(2S)-5-carbamoyl-2-hydroxy-3,4-dihydropyridin-1-yl]-5-deoxy-?-D-ribofuranosyl} dihydrogen diphosphate)  (cytosol)
   Genes: k141_8_106 (can also be spontaneous)

4. NADHX dehydratase (NADHXD)
   ADP + Adenosine 5'-(3-{5-[(2S)-5-carbamoyl-2-hydroxy-3,4-dihydropyridin-1-yl]-5-deoxy-?-D-ribofuranosyl} dihydrogen diphosphate) => AMP + H+ + Nicotinamide adenine dinucleotide - reduced + Phosphate  (cytosol)
   Genes: k141_5_348

5. NADPH hydratase (NADPHHR)
   H2O + Nicotinamide adenine dinucleotide phosphate - reduced => (R)-NADPHX  (cytosol)
   Genes: k141_8_106 (can also be spontaneous)

6. NADPHX epimerase (NADPHXE)
   (R)-NADPHX <=> (S)-NADPHX  (cytosol)
   Genes: k141_5_348

7. NADPHX dehydratase (NADPHXD)
   ADP + (S)-NADPHX => AMP + H+ + Nicotinamide adenine dinucleotide phosphate - reduced + Phosphate  (cytosol)
   Genes: k141_5_348

8. NADPH hydratase (NADPHHS)
   H2O + Nicotinamide adenine dinucleotide phosphate - reduced => (S)-NADPHX  (cytosol)
   Genes: k141_8_106 (can also be spontaneous)

Genes: k141_8_106, k141_5_348